Valine, leucine and isoleucine degradation - Anabaena sp. 90
KEGG pathway anb00280
Organism: Anabaena sp. 90 (Prokaryotes > Bacteria > Cyanobacteriota > Anabaena)
Projected from a reference pathway through KEGG orthologs, so not all of it need apply to this organism.
Only part of this genome's gene assignments is listed here.
Class: Metabolism > Amino acid metabolism

Reactions
- Enzyme N6-(dihydrolipoyl)lysine => Enzyme N6-(lipoyl)lysine. Enzyme N6-(dihydrolipoyl)lysine + NAD+ <=> Enzyme N6-(lipoyl)lysine + NADH + H+ (R07618, EC 1.8.1.4). Catalysed by dihydrolipoyl dehydrogenase: lpdA (ANA_C12570).
- (S)-3-Hydroxyisobutyrate <=> (S)-Methylmalonate semialdehyde. (S)-3-Hydroxyisobutyrate + NAD+ <=> (S)-Methylmalonate semialdehyde + NADH + H+ (R05066, EC 1.1.1.31). Catalysed by 3-hydroxyisobutyrate dehydrogenase: ANA_C10520.
- (S)-Methylmalonate semialdehyde => Methylmalonate. (S)-Methylmalonate semialdehyde + NAD+ + H2O <=> Methylmalonate + NADH + H+ (R03869, EC 1.2.1.3). Catalysed by aldehyde dehydrogenase (NAD+): ANA_C10080.
